One subsystem of LIHC (SysBioChalmers/EnzymeConstrained_humanModels), a genome-scale metabolic model of Homo sapiens: 1169 reactions and 16 genes (part 4 of 4).

905. Exchange of Spermidine
   spermidine [extracellular] ⇌ spermidine [boundary]

906. Exchange of Phenylpyruvate
   phenylpyruvate [extracellular] ⇌ phenylpyruvate [boundary]

907. Exchange of Tyramine
   tyramine [extracellular] ⇌ tyramine [boundary]

908. 2-Hydroxyphenylacetate
   2-hydroxyphenylacetate [extracellular] ⇌ 2-hydroxyphenylacetate [boundary]

909. Exchange of Trans-4-Coumarate
   4-coumarate [extracellular] ⇌ 4-coumarate [boundary]

910. Exchange of Androst-4-Ene-3, 17-Dione
   4-androstene-3,17-dione [extracellular] ⇌ 4-androstene-3,17-dione [boundary]

911. Exchange of 16Alpha-Hydroxydehydroepiandrosterone
   16alpha-hydroxydehydroepiandrosterone [extracellular] ⇌ 16alpha-hydroxydehydroepiandrosterone [boundary]

912. Exchange of 5Alpha-Androstane-3, 17-Dione
   5alpha-androstane-3,17-dione [extracellular] ⇌ 5alpha-androstane-3,17-dione [boundary]

913. Exchange of 5Alpha-Androstane-3Alpha, 17Beta-Diol
   5alpha-androstane-3alpha,17beta-diol [extracellular] ⇌ 5alpha-androstane-3alpha,17beta-diol [boundary]

914. Exchange of 2-Hydroxyestradiol-17Beta
   2-hydroxyestradiol-17beta [extracellular] ⇌ 2-hydroxyestradiol-17beta [boundary]

915. Exchange of 2-Methoxyestrone
   2-methoxyestrone [extracellular] ⇌ 2-methoxyestrone [boundary]

916. Exchange of 2-Methoxyestradiol-17Beta
   2-methoxyestradiol-17beta [extracellular] ⇌ 2-methoxyestradiol-17beta [boundary]

917. Exchange of 21-Hydroxyallopregnanolone
   21-hydroxyallopregnanolone [extracellular] ⇌ 21-hydroxyallopregnanolone [boundary]

918. Exchange of 11-Deoxycortisol
   11-deoxycortisol [extracellular] ⇌ 11-deoxycortisol [boundary]

919. Exchange of 11-Deoxycorticosterone
   11-deoxycorticosterone [extracellular] ⇌ 11-deoxycorticosterone [boundary]

920. Exchange of Pregnenolone
   pregnenolone [extracellular] ⇌ pregnenolone [boundary]

921. Exchange of Allopregnanolone
   allopregnanolone [extracellular] ⇌ allopregnanolone [boundary]

922. Exchange of 17Alpha-Hydroxyprogesterone
   17alpha-hydroxyprogesterone [extracellular] ⇌ 17alpha-hydroxyprogesterone [boundary]

923. Exchange of 17Alpha-Hydroxypregnenolone
   17alpha-hydroxypregnenolone [extracellular] ⇌ 17alpha-hydroxypregnenolone [boundary]

924. Exchange of 5Alpha-Pregnane-3, 20-Dione
   5alpha-pregnane-3,20-dione [extracellular] ⇌ 5alpha-pregnane-3,20-dione [boundary]

925. Exchange of Pregnenolone Sulfate
   pregnenolone sulfate [extracellular] ⇌ pregnenolone sulfate [boundary]

926. Exchange of 17Alpha-Hydroxypregnenolone Sulfate
   17alpha-hydroxypregnenolone sulfate [extracellular] ⇌ 17alpha-hydroxypregnenolone sulfate [boundary]

927. Exchange of 18R-Hydroxy-5Z,8Z,11Z,14Z,16E-Eicosapentaenoic Acid
   (18R)-HEPE [extracellular] ⇌ (18R)-HEPE [boundary]

928. Exchange of (+-)-5-Hydroxy-6E,8Z,11Z,14Z,17Z-Eicosapentaenoic Acid
   5(S)-HEPE [extracellular] ⇌ 5(S)-HEPE [boundary]

929. Exchange of 5,15-Dihydroxyeicosatetraenoic Acid
   5,15-DiHETE [extracellular] ⇌ 5,15-DiHETE [boundary]

930. Exchange of 15-Deoxy-Prostaglandin J2
   15-deoxy-prostaglandin J2 [extracellular] ⇌ 15-deoxy-prostaglandin J2 [boundary]

931. Exchange of 11-Dehydrothromboxane B2
   11-dehydro-thromboxane B2 [extracellular] ⇌ 11-dehydro-thromboxane B2 [boundary]

932. Exchange of N(8)-Acetylspermidine
   N8-acetylspermidine [extracellular] ⇌ N8-acetylspermidine [boundary]

933. Exchange of Tryptamine
   tryptamine [extracellular] ⇌ tryptamine [boundary]

934. Exchange of N-Methylsalsolinol
   N-methylsalsolinol [extracellular] ⇌ N-methylsalsolinol [boundary]

935. Exchange of N(Tele)-Methylhistaminium
   N-methylhistamine [extracellular] ⇌ N-methylhistamine [boundary]

936. Exchange of Trimethylenediaminium
   1,3-diaminopropane [extracellular] ⇌ 1,3-diaminopropane [boundary]

937. Exchange of Methylammonium
   methylamine [extracellular] ⇌ methylamine [boundary]

938. Exchange of Sphingosine
   sphingosine [extracellular] ⇌ sphingosine [boundary]

939. Exchange of Trans-Hexadec-2-Enoyl Carnitine
   hexadecenoylcarnitine(9) [extracellular] ⇌ hexadecenoylcarnitine(9) [boundary]

940. Exchange of 5,10-Methylenetetrahydrofolate
   5,10-methylene-THF [extracellular] ⇌ 5,10-methylene-THF [boundary]

941. Exchange of Protoporphyrin
   protoporphyrin [extracellular] ⇌ protoporphyrin [boundary]

942. Exchange of Ammonioacetone
   aminoacetone [extracellular] ⇌ aminoacetone [boundary]

943. Exchange of Quinonoid Dihydrobiopterin
   quinonoid dihydrobiopterin [extracellular] ⇌ quinonoid dihydrobiopterin [boundary]

944. Exchange of Selenomethionine
   selenomethionine [extracellular] ⇌ selenomethionine [boundary]

945. Exchange of N(1)-Acetylspermidine
   N1-acetylspermidine [extracellular] ⇌ N1-acetylspermidine [boundary]

946. Exchange of Calcitriol
   calcitriol [extracellular] ⇌ calcitriol [boundary]

947. Exchange of D-Fructose 1,6-Bisphosphate
   fructose-1,6-bisphosphate [extracellular] ⇌ fructose-1,6-bisphosphate [boundary]

948. Exchange of Cocaine
   cocaine [extracellular] ⇌ cocaine [boundary]

949. Exchange of Dopamine 4-O-Glucuronide
   Dopamine-4-O-Glucuronide [extracellular] ⇌ Dopamine-4-O-Glucuronide [boundary]

950. Exchange of Dopamine 3-O-Glucuronide
   Dopamine-3-O-Glucuronide [extracellular] ⇌ Dopamine-3-O-Glucuronide [boundary]

951. Exchange of 5-S-Glutathionyl-Dopamine
   5-S-glutathionyl-dopamine [extracellular] ⇌ 5-S-glutathionyl-dopamine [boundary]

952. Exchange/Demand Reaction
   GD3 [extracellular] ⇌ GD3 [boundary]

953. Exchange/Demand Reaction
   glucosylceramide pool [extracellular] ⇌ glucosylceramide pool [boundary]

954. Exchange/Demand Reaction
   GM3 [extracellular] ⇌ GM3 [boundary]

955. Exchange of CMP-N-Acetyl-Beta-Neuraminate
   CMP-N-acetylneuraminate [extracellular] ⇌ CMP-N-acetylneuraminate [boundary]

956. Exchange of Gd2
   GD2 [extracellular] ⇌ GD2 [boundary]

957. Exchange of Gd1A
   GD1a [extracellular] ⇌ GD1a [boundary]

958. Sink for 3, 4-Dihydroxyphenylacetaldehyde
   3,4-dihydroxyphenylacetaldehyde [cytosol] → 3,4-dihydroxyphenylacetaldehyde [boundary] Closed in the default model.

959. Demand for  Nitrite
   nitrite [cytosol] → nitrite [boundary] Closed in the default model.

960. Demand for  Gd3,  Lysosomal
   GD3 [lysosome] → GD3 [boundary] Closed in the default model.

961. Demand for  Gd3,  Golgi
   GD3 [Golgi apparatus] → GD3 [boundary] Closed in the default model.

962. Demand for  Phosphocreatine,  Cytosolic
   creatine-phosphate [cytosol] → creatine-phosphate [boundary] Closed in the default model.

963. Demand for  Sodium,  Endoplasmic Reticulum
   Na+ [endoplasmic reticulum] → Na+ [boundary] Closed in the default model.

964. Demand for  Sodium,  Peroxisomal
   Na+ [peroxisome] → Na+ [boundary] Closed in the default model.

965. Demand for  Sodium,  Cytosolic
   Na+ [cytosol] → Na+ [boundary] Closed in the default model.

966. Demand for  15S-Hydroperoxyeicosatetraenoate,  Nuclear
   15(S)-HPETE [nucleus] → 15(S)-HPETE [boundary] Closed in the default model.

967. Sink_Ser_Gly_Ala_X_Gly, Endoplasmic Reticulum
   [protein]-L-serine [endoplasmic reticulum] → [protein]-L-serine [boundary] Closed in the default model.

968. Demand for  HMR biomass renal cancer
   biomass [cytosol] → biomass [boundary] Closed in the default model.

969. biomass_exchange
   biomass [extracellular] ⇌ biomass [boundary]

970. DM_12dhchol(c)
   12-Dehydrocholic acid; 12-Oxodeoxycholic acid; 12oxo-3alpha,7alpha-Dihydroxy-5beta-cholan-24-oic acid [cytosol] → 12-Dehydrocholic acid; 12-Oxodeoxycholic acid; 12oxo-3alpha,7alpha-Dihydroxy-5beta-cholan-24-oic acid [boundary] Closed in the default model.

971. EX_12dhchol(e)
   12-Dehydrocholic acid; 12-Oxodeoxycholic acid; 12oxo-3alpha,7alpha-Dihydroxy-5beta-cholan-24-oic acid [extracellular] ⇌ 12-Dehydrocholic acid; 12-Oxodeoxycholic acid; 12oxo-3alpha,7alpha-Dihydroxy-5beta-cholan-24-oic acid [boundary]

972. DM_3dhcdchol(c)
   3-Dehydrochenodeoxychollyc acid; 7oxo-3alpha-hydroxy-5beta-cholan-24-oic acid [cytosol] → 3-Dehydrochenodeoxychollyc acid; 7oxo-3alpha-hydroxy-5beta-cholan-24-oic acid [boundary] Closed in the default model.

973. EX_3dhcdchol(e)
   3-Dehydrochenodeoxychollyc acid; 7oxo-3alpha-hydroxy-5beta-cholan-24-oic acid [extracellular] ⇌ 3-Dehydrochenodeoxychollyc acid; 7oxo-3alpha-hydroxy-5beta-cholan-24-oic acid [boundary]

974. DM_3dhchol(c)
   3-Dehydrocholic acid; 3oxo-7alpha,12alpha-Dihydroxy-5beta-cholan-24-oic acid [cytosol] → 3-Dehydrocholic acid; 3oxo-7alpha,12alpha-Dihydroxy-5beta-cholan-24-oic acid [boundary] Closed in the default model.

975. EX_3dhchol(e)
   3-Dehydrocholic acid; 3oxo-7alpha,12alpha-Dihydroxy-5beta-cholan-24-oic acid [extracellular] ⇌ 3-Dehydrocholic acid; 3oxo-7alpha,12alpha-Dihydroxy-5beta-cholan-24-oic acid [boundary]

976. DM_3dhdchol(c)
   3-dehydro-Deoxycholate [cytosol] → 3-dehydro-Deoxycholate [boundary] Closed in the default model.

977. EX_3dhdchol(e)
   3-dehydro-Deoxycholate [extracellular] ⇌ 3-dehydro-Deoxycholate [boundary]

978. DM_3dhlchol(c)
   3-dehydro-Lithocholate [cytosol] → 3-dehydro-Lithocholate [boundary] Closed in the default model.

979. EX_3dhlchol(e)
   3-dehydro-Lithocholate [extracellular] ⇌ 3-dehydro-Lithocholate [boundary]

980. DM_7dhcdchol(c)
   7-Dehydrochenodeoxycholic acid; 7oxo-3alpha-hydroxy-5beta-cholan-24-oic acid [cytosol] → 7-Dehydrochenodeoxycholic acid; 7oxo-3alpha-hydroxy-5beta-cholan-24-oic acid [boundary] Closed in the default model.

981. EX_7dhcdchol(e)
   7-Dehydrochenodeoxycholic acid; 7oxo-3alpha-hydroxy-5beta-cholan-24-oic acid [extracellular] ⇌ 7-Dehydrochenodeoxycholic acid; 7oxo-3alpha-hydroxy-5beta-cholan-24-oic acid [boundary]

982. DM_7dhchol(c)
   7-Dehydrocholic acid; 7-Oxodeoxycholic acid; 7oxo-3alpha,12alpha-Dihydroxy-5beta-cholan-24-oic acid [cytosol] → 7-Dehydrocholic acid; 7-Oxodeoxycholic acid; 7oxo-3alpha,12alpha-Dihydroxy-5beta-cholan-24-oic acid [boundary] Closed in the default model.

983. EX_7dhchol(e)
   7-Dehydrocholic acid; 7-Oxodeoxycholic acid; 7oxo-3alpha,12alpha-Dihydroxy-5beta-cholan-24-oic acid [extracellular] ⇌ 7-Dehydrocholic acid; 7-Oxodeoxycholic acid; 7oxo-3alpha,12alpha-Dihydroxy-5beta-cholan-24-oic acid [boundary]

984. DM_ca24g(c)
   Cholic acid-24glucuronide, CA-24G [cytosol] → Cholic acid-24glucuronide, CA-24G [boundary] Closed in the default model.

985. EX_ca24g(e)
   Cholic acid-24glucuronide, CA-24G [extracellular] ⇌ Cholic acid-24glucuronide, CA-24G [boundary]

986. DM_ca3s(c)
   Cholic acid 3-sulfate [cytosol] → Cholic acid 3-sulfate [boundary] Closed in the default model.

987. EX_ca3s(e)
   Cholic acid 3-sulfate [extracellular] ⇌ Cholic acid 3-sulfate [boundary]

988. DM_cdca24g(c)
   Chenodeoxycholic acid-24glucuronide, CDCA-24G [cytosol] → Chenodeoxycholic acid-24glucuronide, CDCA-24G [boundary] Closed in the default model.

989. EX_cdca24g(e)
   Chenodeoxycholic acid-24glucuronide, CDCA-24G [extracellular] ⇌ Chenodeoxycholic acid-24glucuronide, CDCA-24G [boundary]

990. DM_cdca3g(c)
   Chenodeoxycholic acid-3glucuronide, CDCA-3G [cytosol] → Chenodeoxycholic acid-3glucuronide, CDCA-3G [boundary] Closed in the default model.

991. EX_cdca3g(e)
   Chenodeoxycholic acid-3glucuronide, CDCA-3G [extracellular] ⇌ Chenodeoxycholic acid-3glucuronide, CDCA-3G [boundary]

992. DM_coprost(c)
   Coprostanol [cytosol] → Coprostanol [boundary] Closed in the default model.

993. EX_coprost(e)
   Coprostanol [extracellular] ⇌ Coprostanol [boundary]

994. DM_dca24g(c)
   Deoxycholic acid-24glucuronide, CDA-24G [cytosol] → Deoxycholic acid-24glucuronide, CDA-24G [boundary] Closed in the default model.

995. EX_dca24g(e)
   Deoxycholic acid-24glucuronide, CDA-24G [extracellular] ⇌ Deoxycholic acid-24glucuronide, CDA-24G [boundary]

996. DM_dca3g(c)
   Deoxycholic acid-3glucuronide, CDA-3G [cytosol] → Deoxycholic acid-3glucuronide, CDA-3G [boundary] Closed in the default model.

997. EX_dca3g(e)
   Deoxycholic acid-3glucuronide, CDA-3G [extracellular] ⇌ Deoxycholic acid-3glucuronide, CDA-3G [boundary]

998. DM_dca3s(c)
   Deoxycholic acid 3-sulfate [cytosol] → Deoxycholic acid 3-sulfate [boundary] Closed in the default model.

999. EX_dca3s(e)
   Deoxycholic acid 3-sulfate [extracellular] ⇌ Deoxycholic acid 3-sulfate [boundary]

1000. DM_gca3s(c)
   Glycocholic acid 3-sulfate [cytosol] → Glycocholic acid 3-sulfate [boundary] Closed in the default model.

1001. EX_gca3s(e)
   Glycocholic acid 3-sulfate [extracellular] ⇌ Glycocholic acid 3-sulfate [boundary]

1002. DM_gcdca3s(c)
   Glycochenodeoxycholic acid 3-sulfate [cytosol] → Glycochenodeoxycholic acid 3-sulfate [boundary] Closed in the default model.

1003. EX_gcdca3s(e)
   Glycochenodeoxycholic acid 3-sulfate [extracellular] ⇌ Glycochenodeoxycholic acid 3-sulfate [boundary]

1004. DM_gdca3s(c)
   Glycodeoxycholic acid 3-sulfate [cytosol] → Glycodeoxycholic acid 3-sulfate [boundary] Closed in the default model.

1005. EX_gdca3s(e)
   Glycodeoxycholic acid 3-sulfate [extracellular] ⇌ Glycodeoxycholic acid 3-sulfate [boundary]

1006. DM_gudca3s(c)
   Glycoursodeoxycholic acid 3-sulfate [cytosol] → Glycoursodeoxycholic acid 3-sulfate [boundary] Closed in the default model.

1007. EX_gudca3s(e)
   Glycoursodeoxycholic acid 3-sulfate [extracellular] ⇌ Glycoursodeoxycholic acid 3-sulfate [boundary]

1008. DM_hca24g(c)
   Hyocholic acid-24glucuronide, HCA-24G [cytosol] → Hyocholic acid-24glucuronide, HCA-24G [boundary] Closed in the default model.

1009. EX_hca24g(e)
   Hyocholic acid-24glucuronide, HCA-24G [extracellular] ⇌ Hyocholic acid-24glucuronide, HCA-24G [boundary]

1010. DM_hca6g(c)
   Hyocholic acid-6glucuronide, HCA-6G [cytosol] → Hyocholic acid-6glucuronide, HCA-6G [boundary] Closed in the default model.

1011. EX_hca6g(e)
   Hyocholic acid-6glucuronide, HCA-6G [extracellular] ⇌ Hyocholic acid-6glucuronide, HCA-6G [boundary]

1012. DM_hdca24g(c)
   Hyodeoxycholic acid-24glucuronide, HDCA-24G [cytosol] → Hyodeoxycholic acid-24glucuronide, HDCA-24G [boundary] Closed in the default model.

1013. EX_hdca24g(e)
   Hyodeoxycholic acid-24glucuronide, HDCA-24G [extracellular] ⇌ Hyodeoxycholic acid-24glucuronide, HDCA-24G [boundary]

1014. DM_hdca6g(c)
   Hyodeoxycholic acid-6glucuronide, HDCA-6G [cytosol] → Hyodeoxycholic acid-6glucuronide, HDCA-6G [boundary] Closed in the default model.

1015. EX_hdca6g(e)
   Hyodeoxycholic acid-6glucuronide, HDCA-6G [extracellular] ⇌ Hyodeoxycholic acid-6glucuronide, HDCA-6G [boundary]

1016. DM_hyochol(c)
   Hyocholic acid; gamma-Muricholate [cytosol] → Hyocholic acid; gamma-Muricholate [boundary] Closed in the default model.

1017. EX_hyochol(e)
   Hyocholic acid; gamma-Muricholate [extracellular] ⇌ Hyocholic acid; gamma-Muricholate [boundary]

1018. DM_icdchol(c)
   Isochenodeoxycholic acid; 3beta,7alpha-Dihydroxy-5beta-cholanic acid [cytosol] → Isochenodeoxycholic acid; 3beta,7alpha-Dihydroxy-5beta-cholanic acid [boundary] Closed in the default model.

1019. EX_icdchol(e)
   Isochenodeoxycholic acid; 3beta,7alpha-Dihydroxy-5beta-cholanic acid [extracellular] ⇌ Isochenodeoxycholic acid; 3beta,7alpha-Dihydroxy-5beta-cholanic acid [boundary]

1020. DM_isochol(c)
   Isochenodeoxycholic acid; 3beta,7alpha,12alpha-Trihydroxy-5beta-cholanic acid [cytosol] → Isochenodeoxycholic acid; 3beta,7alpha,12alpha-Trihydroxy-5beta-cholanic acid [boundary] Closed in the default model.

1021. EX_isochol(e)
   Isochenodeoxycholic acid; 3beta,7alpha,12alpha-Trihydroxy-5beta-cholanic acid [extracellular] ⇌ Isochenodeoxycholic acid; 3beta,7alpha,12alpha-Trihydroxy-5beta-cholanic acid [boundary]

1022. DM_lca24g(c)
   Lithocholic acid-24glucuronide, CDCA-24G [cytosol] → Lithocholic acid-24glucuronide, CDCA-24G [boundary] Closed in the default model.

1023. EX_lca24g(e)
   Lithocholic acid-24glucuronide, CDCA-24G [extracellular] ⇌ Lithocholic acid-24glucuronide, CDCA-24G [boundary]

1024. DM_lca3g(c)
   Lithocholic acid-3glucuronide, CDCA-3G [cytosol] → Lithocholic acid-3glucuronide, CDCA-3G [boundary] Closed in the default model.

1025. EX_lca3g(e)
   Lithocholic acid-3glucuronide, CDCA-3G [extracellular] ⇌ Lithocholic acid-3glucuronide, CDCA-3G [boundary]

1026. DM_lca3s(c)
   Lithocholic acid 3-sulfate [cytosol] → Lithocholic acid 3-sulfate [boundary] Closed in the default model.

1027. EX_lca3s(e)
   Lithocholic acid 3-sulfate [extracellular] ⇌ Lithocholic acid 3-sulfate [boundary]

1028. DM_tca3s(c)
   Taurocholic acid 3-sulfate [cytosol] → Taurocholic acid 3-sulfate [boundary] Closed in the default model.

1029. EX_tca3s(e)
   Taurocholic acid 3-sulfate [extracellular] ⇌ Taurocholic acid 3-sulfate [boundary]

1030. DM_tcdca3s(c)
   Taurochenodeoxycholic acid 3-sulfate [cytosol] → Taurochenodeoxycholic acid 3-sulfate [boundary] Closed in the default model.

1031. EX_tcdca3s(e)
   Taurochenodeoxycholic acid 3-sulfate [extracellular] ⇌ Taurochenodeoxycholic acid 3-sulfate [boundary]

1032. DM_tdca3s(c)
   Taurodeoxycholic acid 3-sulfate [cytosol] → Taurodeoxycholic acid 3-sulfate [boundary] Closed in the default model.

1033. EX_tdca3s(e)
   Taurodeoxycholic acid 3-sulfate [extracellular] ⇌ Taurodeoxycholic acid 3-sulfate [boundary]

1034. DM_thyochol(c)
   Taurohyocholic acid; N-(3alpha,6alpha,7alpha-Trihydroxy-5beta-cholan-24-oyl)taurine [cytosol] → Taurohyocholic acid; N-(3alpha,6alpha,7alpha-Trihydroxy-5beta-cholan-24-oyl)taurine [boundary] Closed in the default model.

1035. EX_thyochol(e)
   Taurohyocholic acid; N-(3alpha,6alpha,7alpha-Trihydroxy-5beta-cholan-24-oyl)taurine [extracellular] ⇌ Taurohyocholic acid; N-(3alpha,6alpha,7alpha-Trihydroxy-5beta-cholan-24-oyl)taurine [boundary]

1036. DM_tudca3s(c)
   Tauroursodeoxycholic acid 3-sulfate [cytosol] → Tauroursodeoxycholic acid 3-sulfate [boundary] Closed in the default model.

1037. EX_tudca3s(e)
   Tauroursodeoxycholic acid 3-sulfate [extracellular] ⇌ Tauroursodeoxycholic acid 3-sulfate [boundary]

1038. DM_uchol(c)
   Ursocholic acid; 3alpha,7beta,12alpha-Trihydroxy-5beta-cholan-24-oic acid; 3alpha,7beta,12alpha-Trihydroxy-5beta-cholanic acid; 7beta-Hydroxyisocholic acid; 7-Epicholic acid [cytosol] → Ursocholic acid; 3alpha,7beta,12alpha-Trihydroxy-5beta-cholan-24-oic acid; 3alpha,7beta,12alpha-Trihydroxy-5beta-cholanic acid; 7beta-Hydroxyisocholic acid; 7-Epicholic acid [boundary] Closed in the default model.

1039. EX_uchol(e)
   Ursocholic acid; 3alpha,7beta,12alpha-Trihydroxy-5beta-cholan-24-oic acid; 3alpha,7beta,12alpha-Trihydroxy-5beta-cholanic acid; 7beta-Hydroxyisocholic acid; 7-Epicholic acid [extracellular] ⇌ Ursocholic acid; 3alpha,7beta,12alpha-Trihydroxy-5beta-cholan-24-oic acid; 3alpha,7beta,12alpha-Trihydroxy-5beta-cholanic acid; 7beta-Hydroxyisocholic acid; 7-Epicholic acid [boundary]

1040. DM_udca3s(c)
   Ursodeoxycholic acid 3-sulfate [cytosol] → Ursodeoxycholic acid 3-sulfate [boundary] Closed in the default model.

1041. EX_udca3s(e)
   Ursodeoxycholic acid 3-sulfate [extracellular] ⇌ Ursodeoxycholic acid 3-sulfate [boundary]

1042. exchange reaction for 2-hydroxy-atorvastatin-acid in portal blood
   2-hydroxy-atorvastatin-acid / ortho-hydroxy-atorvastatin acid [extracellular] ⇌ 2-hydroxy-atorvastatin-acid / ortho-hydroxy-atorvastatin acid [boundary]

1043. exchange reaction for 2-hydroxy-atorvastatin-acyl-glucuronide in bile
   2-hydroxy-atorvastatin-acyl-glucuronide [extracellular] ⇌ 2-hydroxy-atorvastatin-acyl-glucuronide [boundary]

1044. exchange reaction for 2-hydroxy-atorvastatin-lactone in portal blood
   2-hydroxy-atorvastatin-lactone / ortho-hydroxy-atorvastatin lactone [extracellular] ⇌ 2-hydroxy-atorvastatin-lactone / ortho-hydroxy-atorvastatin lactone [boundary]

1045. exchange reaction for 2-hydroxy-atorvastatin-lactone-glucuronide in bile
   2-hydroxy-atorvastatin-lactone-glucuronide [extracellular] ⇌ 2-hydroxy-atorvastatin-lactone-glucuronide [boundary]

1046. exchange reaction for 3-alpha-5-beta-dihydroxy pravastatin in portal blood
   3'-alpha,5'beta-dihydroxy-pravastatin / 3'-alpha5'beta6'beta-trihydroxy pravastatin [extracellular] ⇌ 3'-alpha,5'beta-dihydroxy-pravastatin / 3'-alpha5'beta6'beta-trihydroxy pravastatin [boundary]

1047. exchange reaction for 3-hydroxy pravastatin in portal blood
   3'-S-hydroxy-pravastatin [extracellular] ⇌ 3'-S-hydroxy-pravastatin [boundary]

1048. exchange reaction of 3-S-hydroxy-pravastatin-tetranor in hepatic vein
   3'-S-hydroxy-pravastatin-tetranor [extracellular] ⇌ 3'-S-hydroxy-pravastatin-tetranor [boundary]

1049. exchange reaction for 3-alpha-iso-pravastatin in portal blood
   3-alpha-iso-pravastatin [extracellular] ⇌ 3-alpha-iso-pravastatin [boundary]

1050. exchange reaction for 4-hydroxy-atorvastatin-acid in portal blood
   4-hydroxy-atorvastatin-acid / para-hydroxy-atorvastatin acid [extracellular] ⇌ 4-hydroxy-atorvastatin-acid / para-hydroxy-atorvastatin acid [boundary]

1051. exchange reaction for 4-hydroxy-atorvastatin-lactone in portal blood
   4-hydroxy-atorvastatin-lactone / para-hydroxy-atorvastatin lactone [extracellular] ⇌ 4-hydroxy-atorvastatin-lactone / para-hydroxy-atorvastatin lactone [boundary]

1052. exchange reaction of 3-keto-5,6,-dihydroxy-pravastatin in hepatic vein
   3-keto-5,6,-dihydroxy-pravastatin [extracellular] ⇌ 3-keto-5,6,-dihydroxy-pravastatin [boundary]

1053. exchange reaction of 5,6-epoxy-3-alpha-iso-pravastatin in hepatic vein
   5,6-epoxy-3-alpha-iso-pravastatin [extracellular] ⇌ 5,6-epoxy-3-alpha-iso-pravastatin [boundary]

1054. exchange reaction for 6-epi-pravastatin in portal blood
   6-epipravastatin [extracellular] ⇌ 6-epipravastatin [boundary]

1055. exchange reaction for 6-exomethylene-lovastatin-acid form in bile
   6'-exomethylene-lovastatin-acid form [extracellular] ⇌ 6'-exomethylene-lovastatin-acid form [boundary]

1056. exchange reaction of 7-hydroxy-3-alpha-iso-pravastatin in hepatic vein
   7-hydroxy-3-alpha-iso-pravastatin [extracellular] ⇌ 7-hydroxy-3-alpha-iso-pravastatin [boundary]

1057. exchange reaction for acetaminophen in small intestinal lumen
   acetaminophen/paracetamol [extracellular] ⇌ acetaminophen/paracetamol [boundary]

1058. exchange reaction for acetaminophen-glucuronide-conjugate in portal blood
   Acetaminophen glucuronide [extracellular] ⇌ Acetaminophen glucuronide [boundary]

1059. exchange reaction for acetaminophen-glutathione-conjugate in intestinal lumen
   acetaminophen-glutathione-conjugate [extracellular] ⇌ acetaminophen-glutathione-conjugate [boundary]

1060. exchange reaction for allopurinol in intestinal lumen
   allopurinol [extracellular] ⇌ allopurinol [boundary]

1061. exchange reaction for atorvastatin in intestinal lumen
   atorvastatin-acid [extracellular] ⇌ atorvastatin-acid [boundary]

1062. exchange reaction for atorvastatin-lactone in portal blood
   atorvastatin-lactone [extracellular] ⇌ atorvastatin-lactone [boundary]

1063. exchange reaction for cerivastatin in intestinal lumen
   cerivastatin [extracellular] ⇌ cerivastatin [boundary]

1064. exchange reaction for cerivastatin-M1 in hepatic vein
   cerivastatin-M1 [extracellular] ⇌ cerivastatin-M1 [boundary]

1065. exchange reaction for cerivastatin-M23 in hepatic vein
   cerivastatin-M23 [extracellular] ⇌ cerivastatin-M23 [boundary]

1066. exchange reaction for cerivastatin-M24 in hepatic vein
   cerivastatin-M24 [extracellular] ⇌ cerivastatin-M24 [boundary]

1067. exchange reaction for cyclosporine in intestinal lumen
   cyclosporine [extracellular] ⇌ cyclosporine [boundary]

1068. exchange reaction of desacyl dehydro-pravastatin in hepatic vein
   desacyl dehydro-pravastatin [extracellular] ⇌ desacyl dehydro-pravastatin [boundary]

1069. exchange reaction for fluvastatin in intestinal lumen
   fluvastatin [extracellular] ⇌ fluvastatin [boundary]

1070. exchange reaction for gliclazide in intestinal lumen
   Gliclazide [extracellular] ⇌ Gliclazide [boundary]

1071. exchange reaction for ibuprofen_R in intestinal lumen
   ibuprofen-R [extracellular] ⇌ ibuprofen-R [boundary]

1072. exchange reaction for 3-hydroxy-iso-delta-4,5-hydroxy acid form of lovastatin in bile
   3'-hydroxy-iso-delta-4',5'-hydroxy acid form of lovastatin [extracellular] ⇌ 3'-hydroxy-iso-delta-4',5'-hydroxy acid form of lovastatin [boundary]

1073. exchange reaction for losartan in intestinal lumen
   Losartan [extracellular] ⇌ Losartan [boundary]

1074. exchange reaction for lovastatin in intestinal lumen
   lovastatin lactone form [extracellular] ⇌ lovastatin lactone form [boundary]

1075. exchange reaction for midazolam in intestinal lumen
   Midazolam [extracellular] ⇌ Midazolam [boundary]

1076. exchange reaction for acetaminophen-mercapturate-conjugate in portal blood
   acetaminophen-mercapturate-conjugate/N-acetyl-cysteine-acetaminophen [extracellular] ⇌ acetaminophen-mercapturate-conjugate/N-acetyl-cysteine-acetaminophen [boundary]

1077. exchange reaction for N-desmethyl-rosuvastatin in bile
   N-desmethyl-rosuvastatin [extracellular] ⇌ N-desmethyl-rosuvastatin [boundary]

1078. exchange reaction of acid metabolite of nifedipine in portal vein
   acid metabolite of nifedipine [extracellular] ⇌ acid metabolite of nifedipine [boundary]

1079. exchange reaction for oxypurinol in portal blood
   oxypurinol [extracellular] ⇌ oxypurinol [boundary]

1080. exchange reaction for pitavastatin in intestinal lumen
   pitavastatin [extracellular] ⇌ pitavastatin [boundary]

1081. exchange reaction for pitavastatin-M3 in bile
   pitavastatin-M3 [extracellular] ⇌ pitavastatin-M3 [boundary]

1082. exchange reaction for pravastatin in intestinal lumen
   pravastatin [extracellular] ⇌ pravastatin [boundary]

1083. exchange reaction of pravastatin glucuronide in hepatic vein
   pravastatin glucuronide [extracellular] ⇌ pravastatin glucuronide [boundary]

1084. exchange reaction for rosuvastatin in intestinal lumen
   rosuvastatin [extracellular] ⇌ rosuvastatin [boundary]

1085. exchange reaction for rosuvastatin-5S-lactone in bile
   rosuvastatin-5S-lactone [extracellular] ⇌ rosuvastatin-5S-lactone [boundary]

1086. exchange reaction for simvastatin in intestinal lumen
   simvastatin lactone form [extracellular] ⇌ simvastatin lactone form [boundary]

1087. exchange reaction for simvastatin dihydroxy acid form in hepatic vein
   simvastatin dihydroxy acid form [extracellular] ⇌ simvastatin dihydroxy acid form [boundary]

1088. exchange reaction for acetaminophen-sulphate in hepatic vein
   sulphate-conjugate-acetaminophen [extracellular] ⇌ sulphate-conjugate-acetaminophen [boundary]

1089. exchange reaction for tacrolimus in intestinal lumen
   Tacrolimus [extracellular] ⇌ Tacrolimus [boundary]

1090. exchange reaction for torasemide in intestinal lumen
   Torasemide [extracellular] ⇌ Torasemide [boundary]

1091. exchange reaction of triol metabolite of pravastatin in hepatic vein
   triol metabolite of pravastatin [extracellular] ⇌ triol metabolite of pravastatin [boundary]

1092. EX_M02956[e]
   TAG-chylomicron pool [extracellular] ⇌ TAG-chylomicron pool [boundary]

1093. EX_M00234[e]
   1,2-diacylglycerol-chylomicron pool [extracellular] ⇌ 1,2-diacylglycerol-chylomicron pool [boundary]

1094. EX_M01807[e]
   fatty acid-chylomicron pool [extracellular] ⇌ fatty acid-chylomicron pool [boundary]

1095. EX_M00503[e]
   1-acylglycerol-chylomicron pool [extracellular] ⇌ 1-acylglycerol-chylomicron pool [boundary]

1096. EX_M00241[e]
   1,2-diacylglycerol-VLDL pool [extracellular] ⇌ 1,2-diacylglycerol-VLDL pool [boundary]

1097. EX_M01820[e]
   fatty acid-VLDL pool [extracellular] ⇌ fatty acid-VLDL pool [boundary]

1098. EX_M00510[e]
   1-acylglycerol-VLDL pool [extracellular] ⇌ 1-acylglycerol-VLDL pool [boundary]

1099. EX_M00003[e]
   (10Z)-heptadecenoic acid [extracellular] ⇌ (10Z)-heptadecenoic acid [boundary]

1100. EX_M00008[e]
   (11Z,14Z)-eicosadienoic acid [extracellular] ⇌ (11Z,14Z)-eicosadienoic acid [boundary]

1101. EX_M00010[e]
   (11Z,14Z,17Z)-eicosatrienoic acid [extracellular] ⇌ (11Z,14Z,17Z)-eicosatrienoic acid [boundary]

1102. EX_M00017[e]
   (13Z)-eicosenoic acid [extracellular] ⇌ (13Z)-eicosenoic acid [boundary]

1103. EX_M00019[e]
   (13Z)-octadecenoic acid [extracellular] ⇌ (13Z)-octadecenoic acid [boundary]

1104. EX_M00021[e]
   (13Z,16Z)-docosadienoic acid [extracellular] ⇌ (13Z,16Z)-docosadienoic acid [boundary]

1105. EX_M00115[e]
   (7Z)-octadecenoic acid [extracellular] ⇌ (7Z)-octadecenoic acid [boundary]

1106. EX_M00117[e]
   (7Z)-tetradecenoic acid [extracellular] ⇌ (7Z)-tetradecenoic acid [boundary]

1107. EX_M00260[e]
   10,13,16,19-docosatetraenoic acid [extracellular] ⇌ 10,13,16,19-docosatetraenoic acid [boundary]

1108. EX_M00265[e]
   10,13,16-docosatriynoic acid [extracellular] ⇌ 10,13,16-docosatriynoic acid [boundary]

1109. EX_M00315[e]
   12,15,18,21-tetracosatetraenoic acid [extracellular] ⇌ 12,15,18,21-tetracosatetraenoic acid [boundary]

1110. EX_M00341[e]
   13,16,19-docosatrienoic acid [extracellular] ⇌ 13,16,19-docosatrienoic acid [boundary]

1111. EX_M01197[e]
   7-palmitoleic acid [extracellular] ⇌ 7-palmitoleic acid [boundary]

1112. EX_M01207[e]
   8,11-eicosadienoic acid [extracellular] ⇌ 8,11-eicosadienoic acid [boundary]

1113. EX_M01235[e]
   9-eicosenoic acid [extracellular] ⇌ 9-eicosenoic acid [boundary]

1114. EX_M01238[e]
   9-heptadecylenic acid [extracellular] ⇌ 9-heptadecylenic acid [boundary]

1115. EX_M01582[e]
   cis-cetoleic acid [extracellular] ⇌ cis-cetoleic acid [boundary]

1116. EX_M02053[e]
   henicosanoic acid [extracellular] ⇌ henicosanoic acid [boundary]

1117. EX_M02457[e]
   mead acid [extracellular] ⇌ mead acid [boundary]

1118. EX_M02613[e]
   nonadecylic acid [extracellular] ⇌ nonadecylic acid [boundary]

1119. EX_M02745[e]
   physeteric acid [extracellular] ⇌ physeteric acid [boundary]

1120. EX_M03045[e]
   tricosanoic acid [extracellular] ⇌ tricosanoic acid [boundary]

1121. EX_M03051[e]
   tridecylic acid [extracellular] ⇌ tridecylic acid [boundary]

1122. EX_M03153[e]
   ximenic acid [extracellular] ⇌ ximenic acid [boundary]

1123. EX_HC02080[e]
   bile-PC pool [extracellular] ⇌ bile-PC pool [boundary]

1124. EX_h2co3[e]
   carbonate [extracellular] ⇌ carbonate [boundary]

1125. EX_M02446[e]
   maltoheptaose [extracellular] ⇌ maltoheptaose [boundary]

1126. EX_M02447[e]
   maltohexaose [extracellular] ⇌ maltohexaose [boundary]

1127. EX_M02449[e]
   maltopentaose [extracellular] ⇌ maltopentaose [boundary]

1128. EX_M02451[e]
   maltotetraose [extracellular] ⇌ maltotetraose [boundary]

1129. EX_M02035[e]
   guanidine [extracellular] ⇌ guanidine [boundary]

1130. EX_M02467[e]
   metformin [extracellular] ⇌ metformin [boundary]

1131. Sink his L[c]
   histidine [cytosol] → histidine [boundary] Closed in the default model.

1132. Sink ile L[c]
   isoleucine [cytosol] → isoleucine [boundary] Closed in the default model.

1133. Sink leu L[c]
   leucine [cytosol] → leucine [boundary] Closed in the default model.

1134. Sink lys L[c]
   lysine [cytosol] → lysine [boundary] Closed in the default model.

1135. Sink met L[c]
   methionine [cytosol] → methionine [boundary] Closed in the default model.

1136. Sink phe L[c]
   phenylalanine [cytosol] → phenylalanine [boundary] Closed in the default model.

1137. Sink thr L[c]
   threonine [cytosol] → threonine [boundary] Closed in the default model.

1138. Sink trp L[c]
   tryptophan [cytosol] → tryptophan [boundary] Closed in the default model.

1139. Sink val L[c]
   valine [cytosol] → valine [boundary] Closed in the default model.

1140. Sink ala L[c]
   alanine [cytosol] → alanine [boundary] Closed in the default model.

1141. Sink arg L[c]
   arginine [cytosol] → arginine [boundary] Closed in the default model.

1142. Sink asn L[c]
   asparagine [cytosol] → asparagine [boundary] Closed in the default model.

1143. Sink asp L[c]
   aspartate [cytosol] → aspartate [boundary] Closed in the default model.

1144. Sink cys L[c]
   cysteine [cytosol] → cysteine [boundary] Closed in the default model.

1145. Sink gln L[c]
   glutamine [cytosol] → glutamine [boundary] Closed in the default model.

1146. Sink glu L[c]
   glutamate [cytosol] → glutamate [boundary] Closed in the default model.

1147. Sink pro L[c]
   proline [cytosol] → proline [boundary] Closed in the default model.

1148. Sink ser L[c]
   serine [cytosol] → serine [boundary] Closed in the default model.

1149. Sink tyr L[c]
   tyrosine [cytosol] → tyrosine [boundary] Closed in the default model.

1150. Sink_gly[c]
   glycine [cytosol] → glycine [boundary] Closed in the default model.

1151. DM_CE5026[c]
   5-S-glutathionyl-L-dopa [cytosol] → 5-S-glutathionyl-L-dopa [boundary] Closed in the default model.

1152. DM_4glu56dihdind[c]
   4-S-Glutathionyl-5,6-Dihydroxyindoline [cytosol] → 4-S-Glutathionyl-5,6-Dihydroxyindoline [boundary] Closed in the default model.

1153. DM_CE5025[c]
   5-S-glutathionyl-dopamine [cytosol] → 5-S-glutathionyl-dopamine [boundary] Closed in the default model.

1154. DM_CE4888[c]
   dopaminochrome [cytosol] → dopaminochrome [boundary] Closed in the default model.

1155. DM_4abut[c]
   4-aminobutyrate [cytosol] → 4-aminobutyrate [boundary] Closed in the default model.

1156. DM_dopa[c]
   dopamine [cytosol] → dopamine [boundary] Closed in the default model.

1157. DM_srtn[c]
   serotonin [cytosol] → serotonin [boundary] Closed in the default model.

1158. DM_adrnl[c]
   adrenaline [cytosol] → adrenaline [boundary] Closed in the default model.

1159. DM_ach[c]
   acetylcholine [cytosol] → acetylcholine [boundary] Closed in the default model.

1160. DM_hista[c]
   histamine [cytosol] → histamine [boundary] Closed in the default model.

1161. DM_kynate[c]
   4-hydroxy-2-quinolinecarboxylic acid [cytosol] → 4-hydroxy-2-quinolinecarboxylic acid [boundary] Closed in the default model.

1162. DM_nrpphr[c]
   noradrenaline [cytosol] → noradrenaline [boundary] Closed in the default model.

1163. DM_tym[c]
   tyramine [cytosol] → tyramine [boundary] Closed in the default model.

1164. DM_Lkynr[c]
   kynurenine [cytosol] → kynurenine [boundary] Closed in the default model.

1165. DM_cbl2[m]
   cob(II)alamin [mitochondria] → cob(II)alamin [boundary] Closed in the default model.

1166. DM_cbl1[m]
   cob(I)alamin [mitochondria] → cob(I)alamin [boundary] Closed in the default model.

1167. DM_btn[m]
   biotin [mitochondria] → biotin [boundary] Closed in the default model.

1168. DM_btn[n]
   biotin [nucleus] → biotin [boundary] Closed in the default model.

1169. FALDPEc2x
   fatty acid-LD-PE pool [extracellular] ⇌ fatty acid-LD-PE pool [boundary]

Subsystem: Exchange/demand reactions